Exchange and demand reactions in an organism or community that the file does not name
Subsystem of iNV706 (SophiaSantos/DesignOptimizationMicrobialCommunities), a genome-scale metabolic model of an organism or community that the file does not name. It holds 69 reactions.

Boundary reactions, extra Cellular, both ways: L-Glutamate; D-Glucose; typtamine; L-Glutamine; L Ornithine C5H13N2O2; Citrate; Thiamin; Phosphate; Spermidine; Guanine; Nitrate; Xanthine; L-Leucine; Acetate; Inosine; Nitrite; L-Valine; Pyridoxamine; 2-phenylethylamine; L-Arginine; tyramine; Riboflavin; L-Alanine; Pyridoxine; L-Citrulline; Biotin; L-Isoleucine; Sulfate; Adenine; L-Lysine; H2O; CO2; Ammonium; actn_R; L-Proline; ibut; L-Asparagine; Glycolate C2H3O3; L-Methionine; Glycine; L-Lactate; L-Phenylalanine; L-Serine; propanoate; L-Cysteine; Formate; Cytosine; methanethiol; Ethanol; Isovalerate; hydrogen sulfide; L-Aspartate; Fumarate; H+; cadaverine; 2mbut; L-Histidine; L-Tryptophan; Acetaldehyde; Uracil; L-Threonine; Nicotinate; Succinate; Pyruvate; asc; 4-Aminobenzoate; pnto; L-Tyrosine; Orotate C5H3N2O4.